One subsystem of AGORA2 Helicobacter pylori F30, a genome-scale metabolic model of Helicobacter pylori F30, version 2.01: 218 reactions.
Reactions are grouped by the subsystem they have in other AGORA2 strains.

reaction | equation | compartment | EC | gene rule | PMID
7-Aminoclonazepam diffusion extracellular to periplasm | 7-Aminoclonazepam [extracellular] ⇌ 7-Aminoclonazepam [periplasm] | several | - | - | -
7-Aminoclonazepam transport, reversible, hypothetical reaction, periplasmatic | 7-Aminoclonazepam [periplasm] ⇌ 7-Aminoclonazepam [cytoplasm] | several | - | - | -
acetoacetate diffusion extracellular to periplasm | Acetoacetate [extracellular] ⇌ Acetoacetate [periplasm] | several | - | - | -
Acetoacetate Transport via Proton Symport, periplasmatic | Acetoacetate [periplasm] + proton [periplasm] ⇌ Acetoacetate [cytoplasm] + proton [cytoplasm] | several | - | - | -
acetate diffusion extracellular to periplasm | Acetate [extracellular] ⇌ Acetate [periplasm] | several | - | - | -
acetate transporter, periplasmatic | Acetate [periplasm] ⇌ Acetate [cytoplasm] | several | - | - | -
Adenine diffusion extracellular to periplasm | Adenine [extracellular] ⇌ Adenine [periplasm] | several | - | - | -
Adenosylcobalamin diffusion extracellular to periplasm | Adenosylcobalamin [extracellular] ⇌ Adenosylcobalamin [periplasm] | several | - | - | -
Adenosylcobalamin transport via ABC system, periplasmatic | Adenosylcobalamin [periplasm] + ATP [cytoplasm] + Water [cytoplasm] → Adenosylcobalamin [cytoplasm] + ADP [cytoplasm] + proton [cytoplasm] + hydrogenphosphate [cytoplasm] | several | - | - | -
2-Oxoglutarate diffusion extracellular to periplasm | 2-Oxoglutarate [extracellular] ⇌ 2-Oxoglutarate [periplasm] | several | - | - | -
2-oxoglutarate reversible transport via symport, periplasmatic | 2-Oxoglutarate [periplasm] + proton [periplasm] ⇌ 2-Oxoglutarate [cytoplasm] + proton [cytoplasm] | several | - | - | -
L-alanyl-L-aspartate diffusion extracellular to periplasm | L-alanyl-L-aspartate [extracellular] ⇌ L-alanyl-L-aspartate [periplasm] | several | - | - | -
L-alanyl-L-aspartate transport via ABC system, periplasmatic | L-alanyl-L-aspartate [periplasm] + ATP [cytoplasm] + Water [cytoplasm] → ADP [cytoplasm] + L-alanyl-L-aspartate [cytoplasm] + proton [cytoplasm] + hydrogenphosphate [cytoplasm] | several | - | - | -
L-alanyl-L-glutamine diffusion extracellular to periplasm | L-alanyl-L-glutamine [extracellular] ⇌ L-alanyl-L-glutamine [periplasm] | several | - | - | -
L-alanyl-L-glutamine transport via ABC system, periplasmatic | L-alanyl-L-glutamine [periplasm] + ATP [cytoplasm] + Water [cytoplasm] → ADP [cytoplasm] + L-alanyl-L-glutamine [cytoplasm] + proton [cytoplasm] + hydrogenphosphate [cytoplasm] | several | - | - | -
L-alanyl-L-glutamate diffusion extracellular to periplasm | L-alanyl-L-glutamate [extracellular] ⇌ L-alanyl-L-glutamate [periplasm] | several | - | - | -
L-alanyl-L-glutamate transport via ABC system, periplasmatic | L-alanyl-L-glutamate [periplasm] + ATP [cytoplasm] + Water [cytoplasm] → ADP [cytoplasm] + L-alanyl-L-glutamate [cytoplasm] + proton [cytoplasm] + hydrogenphosphate [cytoplasm] | several | - | - | -
L-alanylglycine diffusion extracellular to periplasm | L-alanylglycine [extracellular] ⇌ L-alanylglycine [periplasm] | several | - | - | -
L-alanylglycine transport via ABC system, periplasmatic | L-alanylglycine [periplasm] + ATP [cytoplasm] + Water [cytoplasm] → ADP [cytoplasm] + L-alanylglycine [cytoplasm] + proton [cytoplasm] + hydrogenphosphate [cytoplasm] | several | - | - | -
L-alanyl-L-histidine diffusion extracellular to periplasm | L-alanyl-L-histidine [extracellular] ⇌ L-alanyl-L-histidine [periplasm] | several | - | - | -
L-alanyl-L-histidine transport via ABC system, periplasmatic | L-alanyl-L-histidine [periplasm] + ATP [cytoplasm] + Water [cytoplasm] → ADP [cytoplasm] + L-alanyl-L-histidine [cytoplasm] + proton [cytoplasm] + hydrogenphosphate [cytoplasm] | several | - | - | -
L-alanyl-L-leucine diffusion extracellular to periplasm | L-alanyl-L-leucine [extracellular] ⇌ L-alanyl-L-leucine [periplasm] | several | - | - | -
L-alanyl-L-leucine transport via ABC system, periplasmatic | L-alanyl-L-leucine [periplasm] + ATP [cytoplasm] + Water [cytoplasm] → ADP [cytoplasm] + L-alanyl-L-leucine [cytoplasm] + proton [cytoplasm] + hydrogenphosphate [cytoplasm] | several | - | - | -
L-alanyl-L-threonine diffusion extracellular to periplasm | L-alanyl-L-threonine [extracellular] ⇌ L-alanyl-L-threonine [periplasm] | several | - | - | -
L-alanyl-L-threonine transport via ABC system, periplasmatic | L-alanyl-L-threonine [periplasm] + ATP [cytoplasm] + Water [cytoplasm] → ADP [cytoplasm] + L-alanyl-L-threonine [cytoplasm] + proton [cytoplasm] + hydrogenphosphate [cytoplasm] | several | - | - | -
L-alanine diffusion extracellular to periplasm | L-alanine [extracellular] ⇌ L-alanine [periplasm] | several | - | - | -
L-Alanine Reversible Transport via Proton Symport, periplasmatic | L-alanine [periplasm] + proton [periplasm] ⇌ L-alanine [cytoplasm] + proton [cytoplasm] | several | - | - | -
7-Amino Nitrozepam diffusion extracellular to periplasm | 7-Amino Nitrozepam [extracellular] ⇌ 7-Amino Nitrozepam [periplasm] | several | - | - | -
7-Amino Nitrozepam transport, reversible, hypothetical reaction, periplasmatic | 7-Amino Nitrozepam [periplasm] ⇌ 7-Amino Nitrozepam [cytoplasm] | several | - | - | -
L-arginine diffusion extracellular to periplasm | L-arginine [extracellular] ⇌ L-arginine [periplasm] | several | - | - | -
L arginine transport in via proton symport, periplasmatic | L-arginine [periplasm] + proton [periplasm] → L-arginine [cytoplasm] + proton [cytoplasm] | several | - | - | -
L-asparagine diffusion extracellular to periplasm | L-asparagine [extracellular] ⇌ L-asparagine [periplasm] | several | - | - | -
L-asparagine reversible transport via proton symport, periplasmatic | L-asparagine [periplasm] + proton [periplasm] ⇌ L-asparagine [cytoplasm] + proton [cytoplasm] | several | - | - | -
L-aspartate diffusion extracellular to periplasm | L-aspartate [extracellular] ⇌ L-aspartate [periplasm] | several | - | - | -
L-aspartate reversible transport via proton symport, periplasmatic | L-aspartate [periplasm] + proton [periplasm] ⇌ L-aspartate [cytoplasm] + proton [cytoplasm] | several | - | - | -
Biotin diffusion extracellular to periplasm | Biotin [extracellular] ⇌ Biotin [periplasm] | several | - | - | -
butyrate diffusion extracellular to periplasm | Butyrate [extracellular] ⇌ Butyrate [periplasm] | several | - | - | -
Butyrate Transport via Proton Symport, Reversible, periplasmatic | Butyrate [periplasm] + proton [periplasm] ⇌ Butyrate [cytoplasm] + proton [cytoplasm] | several | - | - | -
Benzamide transport via proton symport, periplasm | Benzamide [periplasm] + proton [periplasm] ⇌ Benzamide [cytoplasm] + proton [cytoplasm] | several | - | - | -
beta-glucuronidase reaction product export Benzoate, periplasmatic | benzoate [cytoplasm] → benzoate [periplasm] | several | - | - | -
benzoate diffusion extracellular to periplasm | benzoate [extracellular] ⇌ benzoate [periplasm] | several | - | - | -
chenodeoxycholate diffusion extracellular to periplasm | chenodeoxycholate [extracellular] ⇌ chenodeoxycholate [periplasm] | several | - | - | -
calcium(2+) diffusion extracellular to periplasm | calcium(2+) [extracellular] ⇌ calcium(2+) [periplasm] | several | 3.6.3.8 | - | -
Calcium transport via proton antiport, irreversible, periplasmatic | calcium(2+) [periplasm] + proton [cytoplasm] → calcium(2+) [cytoplasm] + proton [periplasm] | several | - | - | -
cadmium transport out via ABC system, periplasmatic | ATP [cytoplasm] + Cadmium [cytoplasm] + Water [cytoplasm] → ADP [cytoplasm] + Cadmium [periplasm] + proton [cytoplasm] + hydrogenphosphate [cytoplasm] | several | - | - | -
Cadmium diffusion extracellular to periplasm | Cadmium [extracellular] ⇌ Cadmium [periplasm] | several | - | - | -
L-cysteinylglycine diffusion extracellular to periplasm | L-cysteinylglycine [extracellular] ⇌ L-cysteinylglycine [periplasm] | several | - | - | -
L-cysteinylglycine transport via ABC system, periplasmatic | ATP [cytoplasm] + L-cysteinylglycine [periplasm] + Water [cytoplasm] → ADP [cytoplasm] + L-cysteinylglycine [cytoplasm] + proton [cytoplasm] + hydrogenphosphate [cytoplasm] | several | - | - | -
Chloramphenicol diffusion extracellular to periplasm | Chloramphenicol [extracellular] ⇌ Chloramphenicol [periplasm] | several | - | - | -
Chloramphenicol transport, reversible, hypothetical reaction, periplasmatic | Chloramphenicol [periplasm] ⇌ Chloramphenicol [cytoplasm] | several | - | - | -
Cholate diffusion extracellular to periplasm | Cholate [extracellular] ⇌ Cholate [periplasm] | several | - | - | -
Chloride diffusion extracellular to periplasm | Chloride [extracellular] ⇌ Chloride [periplasm] | several | - | - | -
Major Facilitator(MFS) TCDB:2.A.1.14.6, periplasmatic | Chloride [periplasm] ⇌ Chloride [cytoplasm] | several | - | - | -
carbon dioxide diffusion extracellular to periplasm | Carbon dioxide [extracellular] ⇌ Carbon dioxide [periplasm] | several | - | - | -
CO2 Transporter via Diffusion, periplasmatic | Carbon dioxide [periplasm] ⇌ Carbon dioxide [cytoplasm] | several | - | - | -
Co2+ diffusion extracellular to periplasm | Co2+ [extracellular] ⇌ Co2+ [periplasm] | several | - | - | -
cobalt transport in/out via permease (no H+), periplasmatic | Co2+ [cytoplasm] ⇌ Co2+ [periplasm] | several | - | - | -
Cu2+ diffusion extracellular to periplasm | Cu2+ [extracellular] ⇌ Cu2+ [periplasm] | several | - | - | -
Copper transport via ABC system, periplasmatic | ATP [cytoplasm] + Cu2+ [periplasm] + Water [cytoplasm] → ADP [cytoplasm] + Cu2+ [cytoplasm] + proton [cytoplasm] + hydrogenphosphate [cytoplasm] | several | - | - | -
Copper export via ATPase, periplasmatic | ATP [cytoplasm] + Cu2+ [cytoplasm] + Water [cytoplasm] → ADP [cytoplasm] + Cu2+ [periplasm] + proton [cytoplasm] + hydrogenphosphate [cytoplasm] | several | - | - | -
L-cysteine diffusion extracellular to periplasm | L-cysteine [extracellular] ⇌ L-cysteine [periplasm] | several | - | - | -
L-cysteine reversible transport via proton symport, periplasmatic | L-cysteine [periplasm] + proton [periplasm] ⇌ L-cysteine [cytoplasm] + proton [cytoplasm] | several | - | - | -
Clonazepam diffusion extracellular to periplasm | Clonazepam [extracellular] ⇌ Clonazepam [periplasm] | several | - | - | -
Clonazepam transport, reversible, hypothetical reaction, periplasmatic | Clonazepam [periplasm] ⇌ Clonazepam [cytoplasm] | several | - | - | -
deoxycholic acid diffusion extracellular to periplasm | deoxycholic acid [extracellular] ⇌ deoxycholic acid [periplasm] | several | - | - | -
glycochenodeoxycholate diffusion extracellular to periplasm | glycochenodeoxycholate [extracellular] ⇌ glycochenodeoxycholate [periplasm] | several | - | - | -
Fe2+ diffusion extracellular to periplasm | Fe2+ [extracellular] ⇌ Fe2+ [periplasm] | several | - | - | -
iron (II) transport via ABC system, periplasmatic | ATP [cytoplasm] + Fe2+ [periplasm] + Water [cytoplasm] → ADP [cytoplasm] + Fe2+ [cytoplasm] + proton [cytoplasm] + hydrogenphosphate [cytoplasm] | several | - | - | -
Fe3+ diffusion extracellular to periplasm | Fe3+ [extracellular] ⇌ Fe3+ [periplasm] | several | - | - | -
iron (III) transport via ABC system, periplasmatic | ATP [cytoplasm] + Fe3+ [periplasm] + Water [cytoplasm] → ADP [cytoplasm] + Fe3+ [cytoplasm] + proton [cytoplasm] + hydrogenphosphate [cytoplasm] | several | 3.6.3.30 | - | -
Folate diffusion extracellular to periplasm | Folate [extracellular] ⇌ Folate [periplasm] | several | - | - | -
FOLt, periplasmatic | Folate [periplasm] + proton [periplasm] ⇌ Folate [cytoplasm] + proton [cytoplasm] | several | - | - | -
Fumarate diffusion extracellular to periplasm | Fumarate [extracellular] ⇌ Fumarate [periplasm] | several | - | - | -
fumarate reversible transport via symport, periplasmatic | Fumarate [periplasm] + proton [periplasm] ⇌ Fumarate [cytoplasm] + proton [cytoplasm] | several | - | - | -
D-Galactose diffusion extracellular to periplasm | D-Galactose [extracellular] ⇌ D-Galactose [periplasm] | several | - | - | -
D-Galactose Transport via Proton Symport, periplasmatic | D-Galactose [periplasm] + 2 proton [periplasm] ⇌ D-Galactose [cytoplasm] + 2 proton [cytoplasm] | several | - | - | -
Glycocholate diffusion extracellular to periplasm | glycocholate [extracellular] ⇌ glycocholate [periplasm] | several | - | - | -
D-gluconate diffusion extracellular to periplasm | D-gluconate [extracellular] ⇌ D-gluconate [periplasm] | several | - | - | -
D-gluconate transport via proton symport, reversible, periplasmatic | D-gluconate [periplasm] + proton [periplasm] ⇌ D-gluconate [cytoplasm] + proton [cytoplasm] | several | - | - | -
D-glucose diffusion extracellular to periplasm | D-glucose [extracellular] ⇌ D-glucose [periplasm] | several | - | - | -
D-glucose transport in via proton symport, periplasmatic | D-glucose [periplasm] + proton [periplasm] → D-glucose [cytoplasm] + proton [cytoplasm] | several | - | - | -
L-glutamine diffusion extracellular to periplasm | L-glutamine [extracellular] ⇌ L-glutamine [periplasm] | several | - | - | -
L-glutamine transport via ABC system, periplasmatic | ATP [cytoplasm] + L-glutamine [periplasm] + Water [cytoplasm] → ADP [cytoplasm] + L-glutamine [cytoplasm] + proton [cytoplasm] + hydrogenphosphate [cytoplasm] | several | 3.6.3.21 | - | -
L-glutamate diffusion extracellular to periplasm | L-glutamate [extracellular] ⇌ L-glutamate [periplasm] | several | - | - | -
Na+/glutamate symport (reversible), periplasmatic | L-glutamate [periplasm] + Sodium [periplasm] ⇌ L-glutamate [cytoplasm] + Sodium [cytoplasm] | several | - | - | -
Glycyl-L-asparagine diffusion extracellular to periplasm | Glycyl-L-asparagine [extracellular] ⇌ Glycyl-L-asparagine [periplasm] | several | - | - | -
Glycyl-L-asparagine transport via ABC system, periplasmatic | ATP [cytoplasm] + Glycyl-L-asparagine [periplasm] + Water [cytoplasm] → ADP [cytoplasm] + Glycyl-L-asparagine [cytoplasm] + proton [cytoplasm] + hydrogenphosphate [cytoplasm] | several | - | - | -
Glycyl-L-aspartate diffusion extracellular to periplasm | Glycyl-L-aspartate [extracellular] ⇌ Glycyl-L-aspartate [periplasm] | several | - | - | -
Glycyl-L-aspartate transport via ABC system, periplasmatic | ATP [cytoplasm] + Glycyl-L-aspartate [periplasm] + Water [cytoplasm] → ADP [cytoplasm] + Glycyl-L-aspartate [cytoplasm] + proton [cytoplasm] + hydrogenphosphate [cytoplasm] | several | - | - | -
glycine betaine diffusion extracellular to periplasm | glycine betaine [extracellular] ⇌ glycine betaine [periplasm] | several | - | - | -
Glycine betaine transport via ABC system, periplasmatic | ATP [cytoplasm] + glycine betaine [periplasm] + Water [cytoplasm] → ADP [cytoplasm] + glycine betaine [cytoplasm] + proton [cytoplasm] + hydrogenphosphate [cytoplasm] | several | - | - | -
Gly-Cys diffusion extracellular to periplasm | Gly-Cys [extracellular] ⇌ Gly-Cys [periplasm] | several | - | - | -
Gly-Cys ABC transporter, periplasmatic | ATP [cytoplasm] + Gly-Cys [periplasm] + Water [cytoplasm] → ADP [cytoplasm] + Gly-Cys [cytoplasm] + proton [cytoplasm] + hydrogenphosphate [cytoplasm] | several | - | - | -
Glycerol diffusion extracellular to periplasm | Glycerol [extracellular] ⇌ Glycerol [periplasm] | several | - | - | -
Glycerol Transport via Channel, periplasmatic | Glycerol [cytoplasm] ⇌ Glycerol [periplasm] | several | - | - | -
Glycyl-L-glutamine diffusion extracellular to periplasm | Glycyl-L-glutamine [extracellular] ⇌ Glycyl-L-glutamine [periplasm] | several | - | - | -
Glycyl-L-glutamine transport via ABC system, periplasmatic | ATP [cytoplasm] + Glycyl-L-glutamine [periplasm] + Water [cytoplasm] → ADP [cytoplasm] + Glycyl-L-glutamine [cytoplasm] + proton [cytoplasm] + hydrogenphosphate [cytoplasm] | several | - | - | -
Glycyl-L-glutamate diffusion extracellular to periplasm | Glycyl-L-glutamate [extracellular] ⇌ Glycyl-L-glutamate [periplasm] | several | - | - | -
Glycyl-L-glutamate transport via ABC system, periplasmatic | ATP [cytoplasm] + Glycyl-L-glutamate [periplasm] + Water [cytoplasm] → ADP [cytoplasm] + Glycyl-L-glutamate [cytoplasm] + proton [cytoplasm] + hydrogenphosphate [cytoplasm] | several | - | - | -
Glycylleucine diffusion extracellular to periplasm | Glycylleucine [extracellular] ⇌ Glycylleucine [periplasm] | several | - | - | -
Transport of Glycylleucine by the Apical Pept1 Amino Acid Transporters, periplasmatic | Glycylleucine [periplasm] + proton [periplasm] → Glycylleucine [cytoplasm] + proton [cytoplasm] | several | - | - | -
Glycyl-L-methionine diffusion extracellular to periplasm | Glycyl-L-methionine [extracellular] ⇌ Glycyl-L-methionine [periplasm] | several | - | - | -
Glycyl-L-methionine transport via ABC system, periplasmatic | ATP [cytoplasm] + Glycyl-L-methionine [periplasm] + Water [cytoplasm] → ADP [cytoplasm] + Glycyl-L-methionine [cytoplasm] + proton [cytoplasm] + hydrogenphosphate [cytoplasm] | several | - | - | -
Glycylphenylalanine diffusion extracellular to periplasm | Glycylphenylalanine [extracellular] ⇌ Glycylphenylalanine [periplasm] | several | - | - | -
Glycyl-L-phenylalanine transport via ABC system, periplasmatic | ATP [cytoplasm] + Glycylphenylalanine [periplasm] + Water [cytoplasm] → ADP [cytoplasm] + Glycylphenylalanine [cytoplasm] + proton [cytoplasm] + hydrogenphosphate [cytoplasm] | several | - | - | -
Glycylproline diffusion extracellular to periplasm | Glycylproline [extracellular] ⇌ Glycylproline [periplasm] | several | - | - | -
Glycyl-L-proline transport via ABC system, periplasmatic | ATP [cytoplasm] + Glycylproline [periplasm] + Water [cytoplasm] → ADP [cytoplasm] + Glycylproline [cytoplasm] + proton [cytoplasm] + hydrogenphosphate [cytoplasm] | several | - | - | -
Glycyl-L-tyrosine diffusion extracellular to periplasm | Glycyl-L-tyrosine [extracellular] ⇌ Glycyl-L-tyrosine [periplasm] | several | - | - | -
Glycyl-L-tyrosine transport via ABC system, periplasmatic | ATP [cytoplasm] + Glycyl-L-tyrosine [periplasm] + Water [cytoplasm] → ADP [cytoplasm] + Glycyl-L-tyrosine [cytoplasm] + proton [cytoplasm] + hydrogenphosphate [cytoplasm] | several | - | - | -
Glycine diffusion extracellular to periplasm | Glycine [extracellular] ⇌ Glycine [periplasm] | several | - | - | -
Water diffusion extracellular to periplasm | Water [extracellular] ⇌ Water [periplasm] | several | - | - | -
H2O Transport via Diffusion, periplasmatic | Water [periplasm] ⇌ Water [cytoplasm] | several | - | - | -
Hydrogen sulfide diffusion extracellular to periplasm | Hydrogen sulfide [extracellular] ⇌ Hydrogen sulfide [periplasm] | several | - | - | -
h2s transport (diffusion), periplasmatic | Hydrogen sulfide [periplasm] ⇌ Hydrogen sulfide [cytoplasm] | several | - | - | -
Mercury (Hg+2) ABC transporter, periplasmatic | ATP [cytoplasm] + Water [cytoplasm] + Hg2+ [cytoplasm] → ADP [cytoplasm] + proton [cytoplasm] + Hg2+ [periplasm] + hydrogenphosphate [cytoplasm] | several | - | - | -
Hg2+ diffusion extracellular to periplasm | Hg2+ [extracellular] ⇌ Hg2+ [periplasm] | several | - | - | -
L-histidine diffusion extracellular to periplasm | L-histidine [extracellular] ⇌ L-histidine [periplasm] | several | - | - | -
L-histidine reversible transport via proton symport, periplasmatic | proton [periplasm] + L-histidine [periplasm] ⇌ proton [cytoplasm] + L-histidine [cytoplasm] | several | - | - | -
Hypoxanthine diffusion extracellular to periplasm | Hypoxanthine [extracellular] ⇌ Hypoxanthine [periplasm] | several | - | - | -
Hypoxanthine Transport, periplasmatic | Hypoxanthine [periplasm] ⇌ Hypoxanthine [cytoplasm] | several | - | - | -
proton diffusion extracellular to periplasm | proton [extracellular] ⇌ proton [periplasm] | several | - | - | -
L-isoleucine diffusion extracellular to periplasm | L-isoleucine [extracellular] ⇌ L-isoleucine [periplasm] | several | - | - | -
L-isoleucine reversible transport via proton symport, periplasmatic | proton [periplasm] + L-isoleucine [periplasm] ⇌ proton [cytoplasm] + L-isoleucine [cytoplasm] | several | - | - | -
potassium diffusion extracellular to periplasm | potassium [extracellular] ⇌ potassium [periplasm] | several | - | - | -
potassium transport via uniport reversible (facilitated diffusion), periplasmatic | potassium [periplasm] ⇌ potassium [cytoplasm] | several | - | - | -
ZN2t4, periplasmatic | proton [periplasm] + potassium [periplasm] + Zinc [cytoplasm] ⇌ proton [cytoplasm] + potassium [cytoplasm] + Zinc [periplasm] | several | - | - | -
Zinc diffusion extracellular to periplasm | Zinc [extracellular] ⇌ Zinc [periplasm] | several | - | - | -
L-lactate diffusion extracellular to periplasm | L-lactate [extracellular] ⇌ L-lactate [periplasm] | several | - | - | -
L-Lactate Reversible Transport via Proton Symport, periplasmatic | proton [periplasm] + L-lactate [periplasm] ⇌ proton [cytoplasm] + L-lactate [cytoplasm] | several | - | - | -
L-leucine diffusion extracellular to periplasm | L-leucine [extracellular] ⇌ L-leucine [periplasm] | several | - | - | -
L-leucine reversible transport via proton symport, periplasmatic | proton [periplasm] + L-leucine [periplasm] ⇌ proton [cytoplasm] + L-leucine [cytoplasm] | several | - | - | -
L-lysine diffusion extracellular to periplasm | L-lysine [extracellular] ⇌ L-lysine [periplasm] | several | - | - | -
L-lysine transport out via proton antiport reversible, periplasmatic | proton [periplasm] + L-lysine [cytoplasm] ⇌ proton [cytoplasm] + L-lysine [periplasm] | several | - | - | -
Glycodeoxycholic Acid diffusion extracellular to periplasm | Glycodeoxycholic Acid [extracellular] ⇌ Glycodeoxycholic Acid [periplasm] | several | - | - | -
(S)-malate(2-) diffusion extracellular to periplasm | L-malate [extracellular] ⇌ L-malate [periplasm] | several | - | - | -
na1[c]/malate symporter, periplasmatic | L-malate [periplasm] + Sodium [periplasm] ⇌ L-malate [cytoplasm] + Sodium [cytoplasm] | several | - | - | -
L-malate reversible transport via proton symport, periplasmatic | proton [periplasm] + L-malate [periplasm] ⇌ proton [cytoplasm] + L-malate [cytoplasm] | several | - | - | -
L-methionyl-L-alanine diffusion extracellular to periplasm | L-methionyl-L-alanine [extracellular] ⇌ L-methionyl-L-alanine [periplasm] | several | - | - | -
L-methionyl-L-alanine transport via ABC system, periplasmatic | ATP [cytoplasm] + Water [cytoplasm] + L-methionyl-L-alanine [periplasm] → ADP [cytoplasm] + proton [cytoplasm] + L-methionyl-L-alanine [cytoplasm] + hydrogenphosphate [cytoplasm] | several | - | - | -
L-methionine-R-sulfoxide diffusion extracellular to periplasm | L-methionine-R-sulfoxide [extracellular] ⇌ L-methionine-R-sulfoxide [periplasm] | several | - | - | -
L-methionine R-oxide transport via ABC system, periplasmatic | ATP [cytoplasm] + Water [cytoplasm] + L-methionine-R-sulfoxide [periplasm] → ADP [cytoplasm] + proton [cytoplasm] + L-methionine-R-sulfoxide [cytoplasm] + hydrogenphosphate [cytoplasm] | several | - | - | -
L-Methionine Sulfoxide diffusion extracellular to periplasm | L-Methionine Sulfoxide [extracellular] ⇌ L-Methionine Sulfoxide [periplasm] | several | - | - | -
L-methionine S-oxide transport via ABC system, periplasmatic | ATP [cytoplasm] + Water [cytoplasm] + L-Methionine Sulfoxide [periplasm] → ADP [cytoplasm] + proton [cytoplasm] + L-Methionine Sulfoxide [cytoplasm] + hydrogenphosphate [cytoplasm] | several | - | - | -
D-Methionine diffusion extracellular to periplasm | D-Methionine [extracellular] ⇌ D-Methionine [periplasm] | several | - | - | -
D-methionine transport via ABC system, periplasmatic | ATP [cytoplasm] + Water [cytoplasm] + D-Methionine [periplasm] → ADP [cytoplasm] + proton [cytoplasm] + D-Methionine [cytoplasm] + hydrogenphosphate [cytoplasm] | several | - | - | -
L-methionine diffusion extracellular to periplasm | L-methionine [extracellular] ⇌ L-methionine [periplasm] | several | - | - | -
L-methionine transport via ABC system, periplasmatic | ATP [cytoplasm] + Water [cytoplasm] + L-methionine [periplasm] → ADP [cytoplasm] + proton [cytoplasm] + L-methionine [cytoplasm] + hydrogenphosphate [cytoplasm] | several | - | - | -
magnesium diffusion extracellular to periplasm | magnesium [extracellular] ⇌ magnesium [periplasm] | several | - | - | -
magnesium transport via ABC system, periplasmatic | ATP [cytoplasm] + Water [cytoplasm] + magnesium [periplasm] → ADP [cytoplasm] + proton [cytoplasm] + magnesium [cytoplasm] + hydrogenphosphate [cytoplasm] | several | - | - | -
magnesium transport in/out via permease (no H+), periplasmatic | magnesium [cytoplasm] ⇌ magnesium [periplasm] | several | - | - | -
Menaquinone Secretion/ Uptake (Menaquinone 8), periplasmatic | Menaquinone 8 [cytoplasm] ⇌ Menaquinone 8 [periplasm] | several | - | - | -
Menaquinone 8 diffusion extracellular to periplasm | Menaquinone 8 [extracellular] ⇌ Menaquinone 8 [periplasm] | several | - | - | -
Mn2+ diffusion extracellular to periplasm | Mn2+ [extracellular] ⇌ Mn2+ [periplasm] | several | - | - | -
manganese transport in via proton symport, periplasmatic | proton [periplasm] + Mn2+ [periplasm] → proton [cytoplasm] + Mn2+ [cytoplasm] | several | - | - | -
Sodium diffusion extracellular to periplasm | Sodium [extracellular] ⇌ Sodium [periplasm] | several | - | - | -
nark, periplasmatic | Nitrite [cytoplasm] → Nitrite [periplasm] | several | - | - | -
Nitrite diffusion extracellular to periplasm | Nitrite [extracellular] ⇌ Nitrite [periplasm] | several | - | - | -
sodium transport out via proton antiport, periplasmatic | proton [periplasm] + Sodium [cytoplasm] → proton [cytoplasm] + Sodium [periplasm] | several | - | - | -
Nicotinamide transport by proton symport reversible, periplasmatic | proton [cytoplasm] + Nicotinamide [cytoplasm] ⇌ proton [periplasm] + Nicotinamide [periplasm] | several | - | - | -
Nicotinamide diffusion extracellular to periplasm | Nicotinamide [extracellular] ⇌ Nicotinamide [periplasm] | several | - | - | -
Nitrosochloramphenicol diffusion extracellular to periplasm | Nitrosochloramphenicol [extracellular] ⇌ Nitrosochloramphenicol [periplasm] | several | - | - | -
Nitrosochloramphenicol transport, reversible, hypothetical reaction, periplasmatic | Nitrosochloramphenicol [periplasm] ⇌ Nitrosochloramphenicol [cytoplasm] | several | - | - | -
Transport of Ammonium ion, periplasmatic | Ammonium [periplasm] ⇌ Ammonium [cytoplasm] | several | - | - | -
Ammonium diffusion extracellular to periplasm | Ammonium [extracellular] ⇌ Ammonium [periplasm] | several | - | - | -
nickel diffusion extracellular to periplasm | nickel [extracellular] ⇌ nickel [periplasm] | several | - | - | -
nickel transport via ABC system, periplasmatic | ATP [cytoplasm] + Water [cytoplasm] + nickel [periplasm] → ADP [cytoplasm] + proton [cytoplasm] + nickel [cytoplasm] + hydrogenphosphate [cytoplasm] | several | - | - | -
Nitrazepam, Benzalin, Neozepam diffusion extracellular to periplasm | Nitrazepam, Benzalin, Neozepam [extracellular] ⇌ Nitrazepam, Benzalin, Neozepam [periplasm] | several | - | - | -
Nitrazepam transport, reversible, hypothetical reaction, periplasmatic | Nitrazepam, Benzalin, Neozepam [periplasm] ⇌ Nitrazepam, Benzalin, Neozepam [cytoplasm] | several | - | - | -
O2 transport in via diffusion, periplasmatic | O2 [periplasm] → O2 [cytoplasm] | several | - | - | -
O2 diffusion extracellular to periplasm | O2 [extracellular] ⇌ O2 [periplasm] | several | - | - | -
Lead diffusion extracellular to periplasm | Lead [extracellular] ⇌ Lead [periplasm] | several | - | - | -
Lead (Pb+2) ABC transporter, periplasmatic | ATP [cytoplasm] + Water [cytoplasm] + Lead [cytoplasm] → ADP [cytoplasm] + proton [cytoplasm] + Lead [periplasm] + hydrogenphosphate [cytoplasm] | several | - | - | -
Protoheme diffusion extracellular to periplasm | Protoheme [extracellular] ⇌ Protoheme [periplasm] | several | - | - | -
Heme transport via ABC system, periplasmatic | ATP [cytoplasm] + Water [cytoplasm] + Protoheme [periplasm] → ADP [cytoplasm] + proton [cytoplasm] + Protoheme [cytoplasm] + hydrogenphosphate [cytoplasm] | several | - | - | -
L-phenylalanine diffusion extracellular to periplasm | L-phenylalanine [extracellular] ⇌ L-phenylalanine [periplasm] | several | - | - | -
L-phenylalanine reversible transport via proton symport, periplasmatic | proton [periplasm] + L-phenylalanine [periplasm] ⇌ proton [cytoplasm] + L-phenylalanine [cytoplasm] | several | - | - | -
Pimelate diffusion extracellular to periplasm | Pimelate [extracellular] ⇌ Pimelate [periplasm] | several | - | - | -
pimelate transport via diffusion, reversible, periplasmatic | Pimelate [periplasm] ⇌ Pimelate [cytoplasm] | several | - | - | -
Transport of Orthophosphate, periplasmatic | proton [periplasm] + hydrogenphosphate [periplasm] ⇌ proton [cytoplasm] + hydrogenphosphate [cytoplasm] | several | - | - | -
hydrogenphosphate diffusion extracellular to periplasm | hydrogenphosphate [extracellular] ⇌ hydrogenphosphate [periplasm] | several | - | - | -
(R)-Pantothenate diffusion extracellular to periplasm | (R)-Pantothenate [extracellular] ⇌ (R)-Pantothenate [periplasm] | several | - | - | -
Pantothenate sodium symporter, periplasmatic | Sodium [periplasm] + (R)-Pantothenate [periplasm] → Sodium [cytoplasm] + (R)-Pantothenate [cytoplasm] | several | - | - | -
Diphosphate export via proton symport, periplasmatic | proton [cytoplasm] + Diphosphate [cytoplasm] → proton [periplasm] + Diphosphate [periplasm] | several | - | - | -
Diphosphate diffusion extracellular to periplasm | Diphosphate [extracellular] ⇌ Diphosphate [periplasm] | several | - | - | -
L-proline diffusion extracellular to periplasm | L-proline [extracellular] ⇌ L-proline [periplasm] | several | - | - | -
Transport of Proline via Pat4, periplasmatic | L-proline [periplasm] ⇌ L-proline [cytoplasm] | several | - | - | -
L-proline transport via ABC system, periplasmatic | ATP [cytoplasm] + Water [cytoplasm] + L-proline [periplasm] → ADP [cytoplasm] + proton [cytoplasm] + hydrogenphosphate [cytoplasm] + L-proline [cytoplasm] | several | - | - | -
L proline transport in via proton symport, periplasmatic | proton [periplasm] + L-proline [periplasm] → proton [cytoplasm] + L-proline [cytoplasm] | several | - | - | -
Na+/Proline-L Symporter, periplasmatic | Sodium [periplasm] + L-proline [periplasm] → Sodium [cytoplasm] + L-proline [cytoplasm] | several | - | - | -
Putrescine diffusion extracellular to periplasm | Putrescine [extracellular] ⇌ Putrescine [periplasm] | several | - | - | -
putrescine transport in via proton symport, periplasmatic | proton [periplasm] + Putrescine [periplasm] → proton [cytoplasm] + Putrescine [cytoplasm] | several | - | - | -
Pyridoxine diffusion extracellular to periplasm | Pyridoxine [extracellular] ⇌ Pyridoxine [periplasm] | several | - | - | -
Pyridoxine transport via ECF transporter, periplasmatic | ATP [cytoplasm] + Water [cytoplasm] + Pyridoxine [periplasm] → ADP [cytoplasm] + proton [cytoplasm] + hydrogenphosphate [cytoplasm] + Pyridoxine [cytoplasm] | several | - | - | -
pyruvate diffusion extracellular to periplasm | Pyruvate [extracellular] ⇌ Pyruvate [periplasm] | several | - | - | -
Transport of Pyruvate Reversible via Proton Symport, periplasmatic | proton [periplasm] + Pyruvate [periplasm] ⇌ proton [cytoplasm] + Pyruvate [cytoplasm] | several | - | - | -
Riboflavin diffusion extracellular to periplasm | Riboflavin [extracellular] ⇌ Riboflavin [periplasm] | several | - | - | -
riboflavin transport in via proton symport reversible, periplasmatic | proton [periplasm] + Riboflavin [periplasm] ⇌ proton [cytoplasm] + Riboflavin [cytoplasm] | several | - | - | -
L-serine diffusion extracellular to periplasm | L-serine [extracellular] ⇌ L-serine [periplasm] | several | - | - | -
Major Facilitator (Mfs) Tcdb:2.A.18.8.1, periplasmatic | proton [periplasm] + L-serine [periplasm] → proton [cytoplasm] + L-serine [cytoplasm] | several | - | - | -
Major Facilitator (Mfs) Tcdb:2.A.1.44.1, periplasmatic | L-serine [periplasm] ⇌ L-serine [cytoplasm] | several | - | - | -
sulfate diffusion extracellular to periplasm | sulfate [extracellular] ⇌ sulfate [periplasm] | several | - | - | -
sulfate transport in via proton symport, periplasmatic | proton [periplasm] + sulfate [periplasm] ⇌ proton [cytoplasm] + sulfate [cytoplasm] | several | - | - | -
Spermidine diffusion extracellular to periplasm | Spermidine [extracellular] ⇌ Spermidine [periplasm] | several | - | - | -
spermidine transport via ABC system, periplasmatic | ATP [cytoplasm] + Water [cytoplasm] + Spermidine [periplasm] → ADP [cytoplasm] + proton [cytoplasm] + hydrogenphosphate [cytoplasm] + Spermidine [cytoplasm] | several | 3.6.3.31 | - | -
Succinate diffusion extracellular to periplasm | Succinate [extracellular] ⇌ Succinate [periplasm] | several | - | - | -
succinate transport via proton symport, periplasmatic | proton [periplasm] + Succinate [periplasm] ⇌ proton [cytoplasm] + Succinate [cytoplasm] | several | - | - | -
Taurine diffusion extracellular to periplasm | Taurine [extracellular] ⇌ Taurine [periplasm] | several | - | - | -
Taurocholate diffusion extracellular to periplasm | taurocholate [extracellular] ⇌ taurocholate [periplasm] | several | - | - | -
taurochenodeoxycholate diffusion extracellular to periplasm | taurochenodeoxycholate [extracellular] ⇌ taurochenodeoxycholate [periplasm] | several | - | - | -
Taurodeoxycholic acid diffusion extracellular to periplasm | Taurodeoxycholic acid [extracellular] ⇌ Taurodeoxycholic acid [periplasm] | several | - | - | -
Thiamin diffusion extracellular to periplasm | Thiamin [extracellular] ⇌ Thiamin [periplasm] | several | - | - | -
Thiamine Transport in via Proton Antiport, periplasmatic | proton [cytoplasm] + Thiamin [periplasm] ⇌ proton [periplasm] + Thiamin [cytoplasm] | several | - | - | -
Thymidine diffusion extracellular to periplasm | Thymidine [extracellular] ⇌ Thymidine [periplasm] | several | - | - | -
Thymidine Transport in via Proton Symport Reversible, periplasmatic | proton [periplasm] + Thymidine [periplasm] ⇌ proton [cytoplasm] + Thymidine [cytoplasm] | several | - | - | -
Urea diffusion extracellular to periplasm | Urea [extracellular] ⇌ Urea [periplasm] | several | - | - | -
Urea Transport via Facilitate Diffusion, periplasmatic | Urea [periplasm] ⇌ Urea [cytoplasm] | several | - | - | -
L-valine diffusion extracellular to periplasm | L-valine [extracellular] ⇌ L-valine [periplasm] | several | - | - | -
L-valine reversible transport via proton symport, periplasmatic | proton [periplasm] + L-valine [periplasm] ⇌ proton [cytoplasm] + L-valine [cytoplasm] | several | - | - | -

Subsystem: Transport, periplasmatic